One subsystem of Path2Models BMID000000142327, a genome-scale metabolic model of Staphylococcus aureus M1: 19 reactions and 16 genes.
The model assigns no subsystems; reactions are grouped by the KEGG pathway of their KEGG reaction, so a group may be only a fragment of its pathway. Arrows are two-way because the pipeline did not curate directions.

1. pyruvate:pyruvate acetaldehydetransferase (decarboxylating), EC 2.2.1.6, 4.1.3.18
   H(+) + 2 pyruvate <=> CO(2) + 2-acetyllactate  (intracellular)
   Genes: BN843_20870 or BN843_20880 or BN843_22490

2. 2,3-Dihydroxy-3-methylbutanoate:NADP+ oxidoreductase (isomerizing), EC 1.1.1.86
   H(+) + 2-acetyllactate + NADPH <=> NADP(+) + 2,3-dihydroxy-3-methylbutanoate  (intracellular)
   Genes: BN843_20890

3. 2,3-Dihydroxy-3-methylbutanoate hydro-lyase, EC 4.2.1.9
   2,3-dihydroxy-3-methylbutanoate <=> H2O + 3-methyl-2-oxobutanoate  (intracellular)
   Genes: BN843_20860

4. L-Valine:2-oxoglutarate aminotransferase, EC 2.6.1.42, 2.6.1.6
   3-methyl-2-oxobutanoate + L-glutamate <=> L-valine zwitterion + 2-oxoglutarate  (intracellular)
   Genes: BN843_5470

5. 5,10-Methylenetetrahydrofolate:3-methyl-2-oxobutanoate hydroxymethyltransferase, EC 2.1.2.11
   (6R)-5,10-methylenetetrahydrofolate + H2O + 3-methyl-2-oxobutanoate <=> (6S)-5,6,7,8-tetrahydrofolate + 2-dehydropantoate  (intracellular)
   Genes: BN843_26350

6. (R)-Pantoate:NADP+ 2-oxidoreductase, EC 1.1.1.169
   H(+) + NADPH + 2-dehydropantoate <=> NADP(+) + (R)-pantoate  (intracellular)
   Genes: BN843_24840 or BN843_26360

7. (R)-Pantoate:beta-alanine ligase (AMP-forming), EC 6.3.2.1
   H(+) + diphosphate(3-) + AMP + (R)-pantothenate <=> beta-alanine zwitterion + ATP + (R)-pantoate  (intracellular)
   Genes: BN843_26340

8. L-aspartate 1-carboxy-lyase (beta-alanine-forming), EC 4.1.1.11, 4.1.1.15
   H(+) + L-aspartate(1-) <=> CO(2) + beta-alanine zwitterion  (intracellular)
   Genes: BN843_26330

9. Pantothenate amidohydrolase, EC 3.5.1.22
   H2O + (R)-pantothenate <=> beta-alanine zwitterion + (R)-pantoate  (intracellular)
   Genes: BN843_26340

10. N-[(R)-4'-Phosphopantothenoyl]-L-cysteine carboxy-lyase, EC 4.1.1.36
   H(+) + N-[(R)-4-phosphonatopantothenoyl]-L-cysteinate <=> CO(2) + D-pantetheine 4'-phosphate  (intracellular)
   Genes: BN843_11190

11. ATP:pantothenate 4'-phosphotransferase, EC 2.7.1.33, 2.7.1.34
   H(+) + D-pantetheine 4'-phosphate + ADP <=> pantetheine + ATP  (intracellular)
   Genes: BN843_21670

12. ATP:pantetheine-4'-phosphate adenylyltransferase, EC 2.7.7.3
   H(+) + ATP + D-pantetheine 4'-phosphate <=> diphosphate(3-) + 3'-dephospho-CoA(2-)  (intracellular)
   Genes: BN843_10290

13. ATP:dephospho-CoA 3'-phosphotransferase, EC 2.7.1.24
   H(+) + CoA + ADP <=> ATP + 3'-dephospho-CoA(2-)  (intracellular)
   Genes: BN843_16880

14. Dephospho-CoA nucleotidohydrolase, EC 3.6.1.9
   H2O + 3'-dephospho-CoA(2-) <=> 2 H(+) + AMP + D-pantetheine 4'-phosphate  (intracellular)
   Genes: BN843_10290

15. (R)-4'-Phosphopantothenate:L-cysteine ligase, EC 6.3.2.5
   H(+) + diphosphate(3-) + AMP + N-[(R)-4-phosphonatopantothenoyl]-L-cysteinate <=> ATP + (R)-4'-phosphopantothenate + L-cysteine zwitterion  (intracellular)
   Genes: BN843_11190

16. (R)-4'-Phosphopantothenate:L-cysteine ligase, EC 6.3.2.5
   (R)-4'-phosphopantothenate + L-cysteine zwitterion + CTP(3-) <=> H(+) + diphosphate(3-) + CMP + N-[(R)-4-phosphonatopantothenoyl]-L-cysteinate  (intracellular)
   Genes: BN843_11190

17. ATP:pantothenate 4'-phosphotransferase, EC 2.7.1.33
   H(+) + N-[(R)-4-phosphonatopantothenoyl]-L-cysteinate + ADP <=> ATP + N-[(R)-pantothenoyl]-L-cysteinate  (intracellular)
   Genes: BN843_21670

18. ATP:pantothenate 4'-phosphotransferase, EC 2.7.1.33
   H(+) + (R)-4'-phosphopantothenate + ADP <=> ATP + (R)-pantothenate  (intracellular)
   Genes: BN843_21670

19. CoA:apo-[acyl-carrier-protein] pantetheinephosphotransferase, EC 2.7.8.-, 2.7.8.7
   CoA + apo-[acyl-carrier protein] <=> adenosine 3',5'-bisphosphate + holo-[acyl-carrier protein]  (intracellular)
   Genes: BN843_21090

Genes: BN843_5470, BN843_20860, BN843_20870, BN843_20880, BN843_22490, BN843_26340, BN843_26330, BN843_16880, BN843_21090, BN843_21670, BN843_11190, BN843_24840, BN843_26360, BN843_26350, BN843_20890, BN843_10290

Subsystem: Pantothenate and CoA biosynthesis